Model Exported from COBRA Toolbox (emilpaulitz/PCM): galactolipid synthesis, prokaryotic pathway
Organism: an organism or community that the file does not name
37 reactions and 4 genes.

1. monogalactosyldiacylglycerol synthase, EC 2.4.1.46
   UDP-alpha-D-galactose [chloroplast] + [GL0201] DG(16:0/16:0) [chloroplastMembrane] + 0.447002 prot_standard [chloroplast] -> Uridine diphosphate [chloroplast] + H+, proton [chloroplast] + [GL0501] MGDG(16:0/16:0) [chloroplastMembrane]
   KEGG R02691; MetaNetX MNXR147755

2. palmitoyl-(glycerolipid) 7-desaturase, EC 1.14.19.42
   O2, oxygen [chloroplast] + 2 H+, proton [chloroplast] + 2 Reduced ferredoxin [chloroplast] + [GL0501] MGDG(16:0/16:0) [chloroplastMembrane] + 58.6095 prot_G00779 [chloroplast] -> 2 H2O, water [chloroplast] + 2 Oxidized ferredoxin [chloroplast] + [GL0501] MGDG(16:0/16:1(7Z)) [chloroplastMembrane]
   Genes: ATSah_0_3G25010

3. palmitoyl-(glycerolipid) 7-desaturase, EC 1.14.19.42
   O2, oxygen [chloroplast] + 2 H+, proton [chloroplast] + 2 Reduced ferredoxin [chloroplast] + [GL0501] MGDG(16:0/16:1(7Z)) [chloroplastMembrane] + 58.6095 prot_G00779 [chloroplast] -> 2 H2O, water [chloroplast] + 2 Oxidized ferredoxin [chloroplast] + [GL0501] MGDG(16:1(7Z)/16:1(7Z)) [chloroplastMembrane]
   Genes: ATSah_0_3G25010

4. digalactosyldiacylglycerol synthase, EC 2.4.1.241
   UDP-alpha-D-galactose [chloroplast] + [GL0501] MGDG(16:1(7Z)/16:1(7Z)) [chloroplastMembrane] + 0.447002 prot_standard [chloroplast] -> Uridine diphosphate [chloroplast] + H+, proton [chloroplast] + [GL0501] DGDG(16:1(7Z)/16:1(7Z)) [chloroplastMembrane]
   KEGG R04469; MetaNetX MNXR148749

5. palmitoyl-(glycerolipid) 7-desaturase, EC 1.14.19.42
   O2, oxygen [chloroplast] + 2 H+, proton [chloroplast] + 2 Reduced ferredoxin [chloroplast] + [GL0501] MGDG(18:1(9Z)/16:0), prokaryotic [chloroplastMembrane] + 58.6095 prot_G00779 [chloroplast] -> 2 H2O, water [chloroplast] + 2 Oxidized ferredoxin [chloroplast] + [GL0501] MGDG(18:1(9Z)/16:1(7Z)), prokaryotic [chloroplastMembrane]
   Genes: ATSah_0_3G25010

6. omega-6 fatty acid desaturase, chloroplastic, EC 1.14.19.23
   O2, oxygen [chloroplast] + 2 H+, proton [chloroplast] + 2 Reduced ferredoxin [chloroplast] + [GL0501] MGDG(18:1(9Z)/16:1(7Z)), prokaryotic [chloroplastMembrane] + 91.6688 prot_G01168 [chloroplast] -> 2 H2O, water [chloroplast] + 2 Oxidized ferredoxin [chloroplast] + [GL0501] MGDG(18:2(9Z,12Z)/16:1(7Z)), prokaryotic [chloroplastMembrane]
   Genes: ATSah_0_4G39280

7. omega-6 fatty acid desaturase, chloroplastic, EC 1.14.19.23
   O2, oxygen [chloroplast] + 2 H+, proton [chloroplast] + 2 Reduced ferredoxin [chloroplast] + [GL0501] MGDG(18:2(9Z,12Z)/16:1(7Z)), prokaryotic [chloroplastMembrane] + 91.6688 prot_G01168 [chloroplast] -> 2 H2O, water [chloroplast] + 2 Oxidized ferredoxin [chloroplast] + [GL0501] MGDG(18:2(9Z,12Z)/16:2(7Z,10Z)), prokaryotic [chloroplastMembrane]
   Genes: ATSah_0_4G39280

8. sn-2 acyl-lipid omega-3 desaturase, chloroplastic, EC 1.14.19.35
   O2, oxygen [chloroplast] + 2 H+, proton [chloroplast] + 2 Reduced ferredoxin [chloroplast] + [GL0501] MGDG(18:2(9Z,12Z)/16:2(7Z,10Z)), prokaryotic [chloroplastMembrane] + 70.4363 prot_G00831 [chloroplast] -> 2 H2O, water [chloroplast] + 2 Oxidized ferredoxin [chloroplast] + [GL0501] MGDG(18:2(9Z,12Z)/16:3(7Z,10Z,13Z)), prokaryotic [chloroplastMembrane]
   Genes: ATSah_0_3G20030

9. sn-2 acyl-lipid omega-3 desaturase, chloroplastic, EC 1.14.19.35
   O2, oxygen [chloroplast] + 2 H+, proton [chloroplast] + 2 Reduced ferredoxin [chloroplast] + [GL0501] MGDG(18:2(9Z,12Z)/16:3(7Z,10Z,13Z)), prokaryotic [chloroplastMembrane] + 70.4363 prot_G00831 [chloroplast] -> 2 H2O, water [chloroplast] + 2 Oxidized ferredoxin [chloroplast] + [GL0501] MGDG(18:3(9Z,12Z,15Z)/16:3(7Z,10Z,13Z)), prokaryotic [chloroplastMembrane]
   Genes: ATSah_0_3G20030

10. sn-2 acyl-lipid omega-3 desaturase, chloroplastic, EC 1.14.19.35
   O2, oxygen [chloroplast] + 2 H+, proton [chloroplast] + 2 Reduced ferredoxin [chloroplast] + [GL0501] MGDG(18:2(9Z,12Z)/16:3(7Z,10Z,13Z)), prokaryotic [chloroplastMembrane] + 67.7696 prot_G01377 [chloroplast] -> 2 H2O, water [chloroplast] + 2 Oxidized ferredoxin [chloroplast] + [GL0501] MGDG(18:3(9Z,12Z,15Z)/16:3(7Z,10Z,13Z)), prokaryotic [chloroplastMembrane]
   Genes: ATSah_0_5G14320

11. sn-2 acyl-lipid omega-3 desaturase, chloroplastic, EC 1.14.19.35
   O2, oxygen [chloroplast] + 2 H+, proton [chloroplast] + 2 Reduced ferredoxin [chloroplast] + [GL0501] MGDG(18:2(9Z,12Z)/16:2(7Z,10Z)), prokaryotic [chloroplastMembrane] + 67.7696 prot_G01377 [chloroplast] -> 2 H2O, water [chloroplast] + 2 Oxidized ferredoxin [chloroplast] + [GL0501] MGDG(18:2(9Z,12Z)/16:3(7Z,10Z,13Z)), prokaryotic [chloroplastMembrane]
   Genes: ATSah_0_5G14320

12. sn-2 acyl-lipid omega-3 desaturase, chloroplastic, EC 1.14.19.35
   O2, oxygen [chloroplast] + 2 H+, proton [chloroplast] + 2 Reduced ferredoxin [chloroplast] + [GL0501] MGDG(18:2(9Z,12Z)/16:2(7Z,10Z)), prokaryotic [chloroplastMembrane] + 70.4363 prot_G00831 [chloroplast] -> 2 H2O, water [chloroplast] + 2 Oxidized ferredoxin [chloroplast] + [GL0501] MGDG(18:3(9Z,12Z,15Z)/16:2(7Z,10Z)), prokaryotic [chloroplastMembrane]
   Genes: ATSah_0_3G20030

13. sn-2 acyl-lipid omega-3 desaturase, chloroplastic, EC 1.14.19.35
   O2, oxygen [chloroplast] + 2 H+, proton [chloroplast] + 2 Reduced ferredoxin [chloroplast] + [GL0501] MGDG(18:3(9Z,12Z,15Z)/16:2(7Z,10Z)), prokaryotic [chloroplastMembrane] + 70.4363 prot_G00831 [chloroplast] -> 2 H2O, water [chloroplast] + 2 Oxidized ferredoxin [chloroplast] + [GL0501] MGDG(18:3(9Z,12Z,15Z)/16:3(7Z,10Z,13Z)), prokaryotic [chloroplastMembrane]
   Genes: ATSah_0_3G20030

14. sn-2 acyl-lipid omega-3 desaturase, chloroplastic, EC 1.14.19.35
   O2, oxygen [chloroplast] + 2 H+, proton [chloroplast] + 2 Reduced ferredoxin [chloroplast] + [GL0501] MGDG(18:3(9Z,12Z,15Z)/16:2(7Z,10Z)), prokaryotic [chloroplastMembrane] + 67.7696 prot_G01377 [chloroplast] -> 2 H2O, water [chloroplast] + 2 Oxidized ferredoxin [chloroplast] + [GL0501] MGDG(18:3(9Z,12Z,15Z)/16:3(7Z,10Z,13Z)), prokaryotic [chloroplastMembrane]
   Genes: ATSah_0_5G14320

15. sn-2 acyl-lipid omega-3 desaturase, chloroplastic, EC 1.14.19.35
   O2, oxygen [chloroplast] + 2 H+, proton [chloroplast] + 2 Reduced ferredoxin [chloroplast] + [GL0501] MGDG(18:2(9Z,12Z)/16:2(7Z,10Z)), prokaryotic [chloroplastMembrane] + 67.7696 prot_G01377 [chloroplast] -> 2 H2O, water [chloroplast] + 2 Oxidized ferredoxin [chloroplast] + [GL0501] MGDG(18:3(9Z,12Z,15Z)/16:2(7Z,10Z)), prokaryotic [chloroplastMembrane]
   Genes: ATSah_0_5G14320

16. omega-6 fatty acid desaturase, chloroplastic, EC 1.14.19.23
   O2, oxygen [chloroplast] + 2 H+, proton [chloroplast] + 2 Reduced ferredoxin [chloroplast] + [GL0501] MGDG(18:1(9Z)/16:1(7Z)), prokaryotic [chloroplastMembrane] + 91.6688 prot_G01168 [chloroplast] -> 2 H2O, water [chloroplast] + 2 Oxidized ferredoxin [chloroplast] + [GL0501] MGDG(18:1(9Z)/16:2(7Z,10Z)), prokaryotic [chloroplastMembrane]
   Genes: ATSah_0_4G39280

17. omega-6 fatty acid desaturase, chloroplastic, EC 1.14.19.23
   O2, oxygen [chloroplast] + 2 H+, proton [chloroplast] + 2 Reduced ferredoxin [chloroplast] + [GL0501] MGDG(18:1(9Z)/16:2(7Z,10Z)), prokaryotic [chloroplastMembrane] + 91.6688 prot_G01168 [chloroplast] -> 2 H2O, water [chloroplast] + 2 Oxidized ferredoxin [chloroplast] + [GL0501] MGDG(18:2(9Z,12Z)/16:2(7Z,10Z)), prokaryotic [chloroplastMembrane]
   Genes: ATSah_0_4G39280

18. omega-6 fatty acid desaturase, chloroplastic, EC 1.14.19.23
   O2, oxygen [chloroplast] + 2 H+, proton [chloroplast] + 2 Reduced ferredoxin [chloroplast] + [GL0501] MGDG(16:1(7Z)/16:1(7Z)) [chloroplastMembrane] + 91.6688 prot_G01168 [chloroplast] -> 2 H2O, water [chloroplast] + 2 Oxidized ferredoxin [chloroplast] + [GL0501] MGDG(16:1(7Z)/16:2(7Z,10Z)) [chloroplastMembrane]
   Genes: ATSah_0_4G39280

19. omega-6 fatty acid desaturase, chloroplastic, EC 1.14.19.23
   O2, oxygen [chloroplast] + 2 H+, proton [chloroplast] + 2 Reduced ferredoxin [chloroplast] + [GL0501] MGDG(16:1(7Z)/16:2(7Z,10Z)) [chloroplastMembrane] + 91.6688 prot_G01168 [chloroplast] -> 2 H2O, water [chloroplast] + 2 Oxidized ferredoxin [chloroplast] + [GL0501] MGDG(16:2(7Z,10Z)/16:2(7Z,10Z)) [chloroplastMembrane]
   Genes: ATSah_0_4G39280

20. sn-2 acyl-lipid omega-3 desaturase, chloroplastic, EC 1.14.19.35
   O2, oxygen [chloroplast] + 2 H+, proton [chloroplast] + 2 Reduced ferredoxin [chloroplast] + [GL0501] MGDG(16:2(7Z,10Z)/16:2(7Z,10Z)) [chloroplastMembrane] + 70.4363 prot_G00831 [chloroplast] -> 2 H2O, water [chloroplast] + 2 Oxidized ferredoxin [chloroplast] + [GL0501] MGDG(16:2(7Z,10Z)/16:3(7Z,10Z,13Z)) [chloroplastMembrane]
   Genes: ATSah_0_3G20030

21. sn-2 acyl-lipid omega-3 desaturase, chloroplastic, EC 1.14.19.35
   O2, oxygen [chloroplast] + 2 H+, proton [chloroplast] + 2 Reduced ferredoxin [chloroplast] + [GL0501] MGDG(16:2(7Z,10Z)/16:2(7Z,10Z)) [chloroplastMembrane] + 67.7696 prot_G01377 [chloroplast] -> 2 H2O, water [chloroplast] + 2 Oxidized ferredoxin [chloroplast] + [GL0501] MGDG(16:2(7Z,10Z)/16:3(7Z,10Z,13Z)) [chloroplastMembrane]
   Genes: ATSah_0_5G14320

22. omega-6 fatty acid desaturase, chloroplastic, EC 1.14.19.23
   O2, oxygen [chloroplast] + 2 H+, proton [chloroplast] + 2 Reduced ferredoxin [chloroplast] + [GL0501] DGDG(18:1(9Z)/16:0), prokaryotic [chloroplastMembrane] + 91.6688 prot_G01168 [chloroplast] -> 2 H2O, water [chloroplast] + 2 Oxidized ferredoxin [chloroplast] + [GL0501] DGDG(18:2(9Z,12Z)/16:0), prokaryotic [chloroplastMembrane]
   Genes: ATSah_0_4G39280

23. sn-2 acyl-lipid omega-3 desaturase, chloroplastic, EC 1.14.19.35
   O2, oxygen [chloroplast] + 2 H+, proton [chloroplast] + 2 Reduced ferredoxin [chloroplast] + [GL0501] DGDG(18:2(9Z,12Z)/16:0), prokaryotic [chloroplastMembrane] + 70.4363 prot_G00831 [chloroplast] -> 2 H2O, water [chloroplast] + 2 Oxidized ferredoxin [chloroplast] + [GL0501] DGDG(18:3(9Z,12Z,15Z)/16:0), prokaryotic [chloroplastMembrane]
   Genes: ATSah_0_3G20030

24. sn-2 acyl-lipid omega-3 desaturase, chloroplastic, EC 1.14.19.35
   O2, oxygen [chloroplast] + 2 H+, proton [chloroplast] + 2 Reduced ferredoxin [chloroplast] + [GL0501] DGDG(18:2(9Z,12Z)/16:0), prokaryotic [chloroplastMembrane] + 67.7696 prot_G01377 [chloroplast] -> 2 H2O, water [chloroplast] + 2 Oxidized ferredoxin [chloroplast] + [GL0501] DGDG(18:3(9Z,12Z,15Z)/16:0), prokaryotic [chloroplastMembrane]
   Genes: ATSah_0_5G14320

25. omega-6 fatty acid desaturase, chloroplastic, EC 1.14.19.23
   O2, oxygen [chloroplast] + 2 H+, proton [chloroplast] + 2 Reduced ferredoxin [chloroplast] + [GL0501] DGDG(18:1(9Z)/16:2(7Z,10Z)), prokaryotic [chloroplastMembrane] + 91.6688 prot_G01168 [chloroplast] -> 2 H2O, water [chloroplast] + 2 Oxidized ferredoxin [chloroplast] + [GL0501] DGDG(18:2(9Z,12Z)/16:2(7Z,10Z)), prokaryotic [chloroplastMembrane]
   Genes: ATSah_0_4G39280

26. sn-2 acyl-lipid omega-3 desaturase, chloroplastic, EC 1.14.19.35
   O2, oxygen [chloroplast] + 2 H+, proton [chloroplast] + 2 Reduced ferredoxin [chloroplast] + [GL0501] DGDG(18:2(9Z,12Z)/16:2(7Z,10Z)), prokaryotic [chloroplastMembrane] + 70.4363 prot_G00831 [chloroplast] -> 2 H2O, water [chloroplast] + 2 Oxidized ferredoxin [chloroplast] + [GL0501] DGDG(18:3(9Z,12Z,15Z)/16:2(7Z,10Z)), prokaryotic [chloroplastMembrane]
   Genes: ATSah_0_3G20030

27. sn-2 acyl-lipid omega-3 desaturase, chloroplastic, EC 1.14.19.35
   O2, oxygen [chloroplast] + 2 H+, proton [chloroplast] + 2 Reduced ferredoxin [chloroplast] + [GL0501] DGDG(18:2(9Z,12Z)/16:2(7Z,10Z)), prokaryotic [chloroplastMembrane] + 67.7696 prot_G01377 [chloroplast] -> 2 H2O, water [chloroplast] + 2 Oxidized ferredoxin [chloroplast] + [GL0501] DGDG(18:3(9Z,12Z,15Z)/16:2(7Z,10Z)), prokaryotic [chloroplastMembrane]
   Genes: ATSah_0_5G14320

28. omega-6 fatty acid desaturase, chloroplastic, EC 1.14.19.23
   O2, oxygen [chloroplast] + 2 H+, proton [chloroplast] + 2 Reduced ferredoxin [chloroplast] + [GL0501] MGDG(16:0/16:1(7Z)) [chloroplastMembrane] + 91.6688 prot_G01168 [chloroplast] -> 2 H2O, water [chloroplast] + 2 Oxidized ferredoxin [chloroplast] + [GL0501] MGDG(16:0/16:2(7Z,10Z)) [chloroplastMembrane]
   Genes: ATSah_0_4G39280

29. sn-2 acyl-lipid omega-3 desaturase, chloroplastic, EC 1.14.19.35
   O2, oxygen [chloroplast] + 2 H+, proton [chloroplast] + 2 Reduced ferredoxin [chloroplast] + [GL0501] MGDG(16:0/16:2(7Z,10Z)) [chloroplastMembrane] + 70.4363 prot_G00831 [chloroplast] -> 2 H2O, water [chloroplast] + 2 Oxidized ferredoxin [chloroplast] + [GL0501] MGDG(16:0/16:3(7Z,10Z,13Z)) [chloroplastMembrane]
   Genes: ATSah_0_3G20030

30. sn-2 acyl-lipid omega-3 desaturase, chloroplastic, EC 1.14.19.35
   O2, oxygen [chloroplast] + 2 H+, proton [chloroplast] + 2 Reduced ferredoxin [chloroplast] + [GL0501] MGDG(16:0/16:2(7Z,10Z)) [chloroplastMembrane] + 67.7696 prot_G01377 [chloroplast] -> 2 H2O, water [chloroplast] + 2 Oxidized ferredoxin [chloroplast] + [GL0501] MGDG(16:0/16:3(7Z,10Z,13Z)) [chloroplastMembrane]
   Genes: ATSah_0_5G14320

31. omega-6 fatty acid desaturase, chloroplastic, EC 1.14.19.23
   O2, oxygen [chloroplast] + 2 H+, proton [chloroplast] + 2 Reduced ferredoxin [chloroplast] + [GL0501] DGDG(16:1(7Z)/16:1(7Z)) [chloroplastMembrane] + 91.6688 prot_G01168 [chloroplast] -> 2 H2O, water [chloroplast] + 2 Oxidized ferredoxin [chloroplast] + [GL0501] DGDG(16:1(7Z)_16:2(7Z,10Z)) [chloroplastMembrane]
   Genes: ATSah_0_4G39280

32. omega-6 fatty acid desaturase, chloroplastic, EC 1.14.19.23
   O2, oxygen [chloroplast] + 2 H+, proton [chloroplast] + 2 Reduced ferredoxin [chloroplast] + [GL0501] DGDG(16:1(7Z)_16:2(7Z,10Z)) [chloroplastMembrane] + 91.6688 prot_G01168 [chloroplast] -> 2 H2O, water [chloroplast] + 2 Oxidized ferredoxin [chloroplast] + [GL0501] DGDG(16:2(7Z,10Z)/16:2(7Z,10Z)) [chloroplastMembrane]
   Genes: ATSah_0_4G39280

33. sn-2 acyl-lipid omega-3 desaturase, chloroplastic, EC 1.14.19.35
   O2, oxygen [chloroplast] + 2 H+, proton [chloroplast] + 2 Reduced ferredoxin [chloroplast] + [GL0501] DGDG(16:2(7Z,10Z)/16:2(7Z,10Z)) [chloroplastMembrane] + 70.4363 prot_G00831 [chloroplast] -> 2 H2O, water [chloroplast] + 2 Oxidized ferredoxin [chloroplast] + [GL0501] DGDG(16:2(7Z,10Z)/16:3(7Z,10Z,13Z)) [chloroplastMembrane]
   Genes: ATSah_0_3G20030

34. sn-2 acyl-lipid omega-3 desaturase, chloroplastic, EC 1.14.19.35
   O2, oxygen [chloroplast] + 2 H+, proton [chloroplast] + 2 Reduced ferredoxin [chloroplast] + [GL0501] DGDG(16:2(7Z,10Z)/16:2(7Z,10Z)) [chloroplastMembrane] + 67.7696 prot_G01377 [chloroplast] -> 2 H2O, water [chloroplast] + 2 Oxidized ferredoxin [chloroplast] + [GL0501] DGDG(16:2(7Z,10Z)/16:3(7Z,10Z,13Z)) [chloroplastMembrane]
   Genes: ATSah_0_5G14320

35. sn-2 acyl-lipid omega-3 desaturase, chloroplastic, EC 1.14.19.35
   O2, oxygen [chloroplast] + 2 H+, proton [chloroplast] + 2 Reduced ferredoxin [chloroplast] + [GL0501] DGDG(18:2(9Z,12Z)/16:3(7Z,10Z,13Z)), prokaryotic [chloroplastMembrane] + 70.4363 prot_G00831 [chloroplast] -> 2 H2O, water [chloroplast] + 2 Oxidized ferredoxin [chloroplast] + [GL0501] DGDG(18:3(9Z,12Z,15Z)/16:3(7Z,10Z,13Z)), prokaryotic [chloroplastMembrane]
   Genes: ATSah_0_3G20030

36. sn-2 acyl-lipid omega-3 desaturase, chloroplastic, EC 1.14.19.35
   O2, oxygen [chloroplast] + 2 H+, proton [chloroplast] + 2 Reduced ferredoxin [chloroplast] + [GL0501] DGDG(18:2(9Z,12Z)/16:3(7Z,10Z,13Z)), prokaryotic [chloroplastMembrane] + 67.7696 prot_G01377 [chloroplast] -> 2 H2O, water [chloroplast] + 2 Oxidized ferredoxin [chloroplast] + [GL0501] DGDG(18:3(9Z,12Z,15Z)/16:3(7Z,10Z,13Z)), prokaryotic [chloroplastMembrane]
   Genes: ATSah_0_5G14320

37. monogalactosyldiacylglycerol synthase, EC 2.4.1.46
   UDP-alpha-D-galactose [chloroplast] + [GL0201] DG(18:1(9Z)/16:0), prokaryotic [chloroplastMembrane] + 0.447002 prot_standard [chloroplast] -> Uridine diphosphate [chloroplast] + H+, proton [chloroplast] + [GL0501] MGDG(18:1(9Z)/16:0), prokaryotic [chloroplastMembrane]
   KEGG R02691; MetaNetX MNXR147755

Genes: ATSah_0_3G25010, ATSah_0_4G39280, ATSah_0_3G20030, ATSah_0_5G14320